A KEGG organism pathway
Organism: Sphingobacterium cellulitidis (Prokaryotes > Bacteria > Bacteroidota > Sphingobacterium)
The steps and any description are KEGG's general ones. This genome's genes are matched to them by orthology.
Only part of this genome's gene assignments is listed here.

Reactions:
* Sulfate => Adenylyl sulfate. ATP + Sulfate <=> Diphosphate + Adenylyl sulfate (R00529, EC 2.7.7.4). Catalysed by sulfate adenylyltransferase subunit 2: cysD (ACF3OC_10315).

This pathway is Sulfur cycle - Sphingobacterium cellulitidis.
KEGG pathway scel01320
Class: Pathway map
